Pseudomonas_aeruginosa_S86968_SEED_model (liaochen1988/Source_code_for_Pseudomonas_Metabolomics_Paper): Glycerolipid metabolism
Organism: Pseudomonas aeruginosa
3 reactions and 17 genes.
The model file names no subsystems; reactions are grouped by the subsystem or pathway that their identifiers have in BiGG, VMH, KEGG or MetaCyc, so a group may be only a fragment of its pathway.

1. ATP:glycerol 3-phosphotransferase, EC 2.7.1.30
   ATP + Glycerol ⇌ ADP + H+ + Glycerol-3-phosphate  (cytosol_0)
   Genes: fig|287.6631.peg.2117 or fig|287.6631.peg.1489 or fig|287.6631.peg.1486

2. Glycerol:NAD+ oxidoreductase, EC 1.1.1.-, 1.1.1.1, 1.1.1.21
   NAD + Glycerol ⇌ NADH + H+ + D-Glyceraldehyde  (cytosol_0)
   Genes: fig|287.6631.peg.6428 or fig|287.6631.peg.3064 or fig|287.6631.peg.3357 or fig|287.6631.peg.3223 or fig|287.6631.peg.6124 or fig|287.6631.peg.4303

3. D-Glyceraldehyde:NAD+ oxidoreductase, EC 1.2.1.3
   H2O + NAD + D-Glyceraldehyde → NADH + 2 H+ + Glycerate  (cytosol_0)
   Genes: fig|287.6631.peg.6327 or fig|287.6631.peg.793 or fig|287.6631.peg.3216 or fig|287.6631.peg.3365 or fig|287.6631.peg.240 or fig|287.6631.peg.6255 or fig|287.6631.peg.1021 or fig|287.6631.peg.398

Genes: fig|287.6631.peg.2117, fig|287.6631.peg.1489, fig|287.6631.peg.1486, fig|287.6631.peg.6428, fig|287.6631.peg.3064, fig|287.6631.peg.3357, fig|287.6631.peg.3223, fig|287.6631.peg.6124, fig|287.6631.peg.4303, fig|287.6631.peg.6327, fig|287.6631.peg.793, fig|287.6631.peg.3216, fig|287.6631.peg.3365, fig|287.6631.peg.240, fig|287.6631.peg.6255, fig|287.6631.peg.1021, fig|287.6631.peg.398